A KEGG organism pathway
Organism: Acyrthosiphon pisum (pea aphid) (Eukaryotes > Animals > Insects > other Insecta)
Derived from the reference map by orthology, which does not show that the pathway is active here.

## Reaction sequence 1
1. Glycerone phosphate <=> D-Glyceraldehyde 3-phosphate. D-Glyceraldehyde 3-phosphate <=> Glycerone phosphate (R01015, EC 5.3.1.1). Catalysed by triosephosphate isomerase (TIM): Tpi (100165804).
2. D-Glyceraldehyde 3-phosphate <=> 3-Phospho-D-glyceroyl phosphate. D-Glyceraldehyde 3-phosphate + Orthophosphate + NAD+ <=> 3-Phospho-D-glyceroyl phosphate + NADH + H+ (R01061, EC 1.2.1.12). Catalysed by glyceraldehyde 3-phosphate dehydrogenase (phosphorylating): 100161065, 100167954, 100168448, 100168649, 100169122, 100571474.
3. 3-Phospho-D-glyceroyl phosphate <=> 3-Phospho-D-glycerate. ATP + 3-Phospho-D-glycerate <=> ADP + 3-Phospho-D-glyceroyl phosphate (R01512, EC 2.7.2.3). Catalysed by phosphoglycerate kinase: Pgk (100167046).
4. 3-Phospho-D-glycerate <=> 2-Phospho-D-glycerate. 2-Phospho-D-glycerate <=> 3-Phospho-D-glycerate (R01518, EC 5.4.2.11). Catalysed by 2,3-bisphosphoglycerate-dependent phosphoglycerate mutase: Pglym78 (100145826), 100162303, 100165955.
5. 2-Phospho-D-glycerate <=> Phosphoenolpyruvate. 2-Phospho-D-glycerate <=> Phosphoenolpyruvate + H2O (R00658, EC 4.2.1.11). Catalysed by enolase 1/2/3: Eno (100164819).
6. Phosphoenolpyruvate => Pyruvate. ATP + Pyruvate <=> ADP + Phosphoenolpyruvate (R00200, EC 2.7.1.40). Catalysed by pyruvate kinase: 100161533, 100162578, 100163284, 100568549, 100573755.

## Reaction sequence 2
1. D-Fructose 6-phosphate + D-Glyceraldehyde 3-phosphate <=> D-Erythrose 4-phosphate + D-Xylulose 5-phosphate (R01067, EC 2.2.1.1). Catalysed by transketolase: 100161442.
2. D-Erythrose 4-phosphate + D-Fructose 6-phosphate <=> Sedoheptulose 7-phosphate + D-Glyceraldehyde 3-phosphate. Sedoheptulose 7-phosphate + D-Glyceraldehyde 3-phosphate <=> D-Erythrose 4-phosphate + D-Fructose 6-phosphate (R08575, EC 2.2.1.2). Catalysed by transaldolase: Taldo (100159186).
3. Sedoheptulose 7-phosphate + D-Glyceraldehyde 3-phosphate <=> D-Ribose 5-phosphate + D-Xylulose 5-phosphate (R01641, EC 2.2.1.1). Catalysed by transketolase: 100161442.
4. D-Xylulose 5-phosphate <=> D-Ribulose 5-phosphate. D-Ribulose 5-phosphate <=> D-Xylulose 5-phosphate (R01529, EC 5.1.3.1). Catalysed by ribulose-phosphate 3-epimerase: Rpe (100162871).
5. D-Ribulose 5-phosphate <=> D-Ribose 5-phosphate. D-Ribose 5-phosphate <=> D-Ribulose 5-phosphate (R01056, EC 5.3.1.6). Catalysed by ribose 5-phosphate isomerase A: Rpi (100169008).

## Reaction sequence 3
1. Oxaloacetate + Acetyl-CoA => Citrate. Citrate + CoA <=> Acetyl-CoA + H2O + Oxaloacetate (R00351, EC 2.3.3.1). Catalysed by citrate synthase: kdn (100162475).
2. Citrate => Isocitrate. Citrate <=> cis-Aconitate + H2O (R01325, EC 4.2.1.3). Catalysed by aconitate hydratase: 100167414, 100169442. Then: Isocitrate <=> cis-Aconitate + H2O (R01900, EC 4.2.1.3). Catalysed by aconitate hydratase: 100167414, 100169442. Alternatively: Citrate <=> Isocitrate (R01324, EC 4.2.1.3). Catalysed by aconitate hydratase: 100167414, 100169442.
3. Isocitrate => 2-Oxoglutarate. Isocitrate + NADP+ <=> Oxalosuccinate + NADPH + H+ (R01899, EC 1.1.1.42). Catalysed by isocitrate dehydrogenase: Idh (100159933), 100167396. Then: Oxalosuccinate <=> 2-Oxoglutarate + CO2 (R00268, EC 1.1.1.42). Catalysed by isocitrate dehydrogenase: Idh, 100167396. Alternatively: Isocitrate + NADP+ <=> 2-Oxoglutarate + CO2 + NADPH + H+ (R00267, EC 1.1.1.42). Catalysed by isocitrate dehydrogenase: Idh, 100167396. Alternatively: Isocitrate + NAD+ <=> 2-Oxoglutarate + CO2 + NADH + H+ (R00709, EC 1.1.1.41). Catalysed by isocitrate dehydrogenase (NAD+): Idh3a (100161204), 100161939, 100162792, 100163197, 100571286.

## Reaction sequence 4
1. 3-Phospho-D-glycerate <=> 3-Phosphonooxypyruvate. 3-Phospho-D-glycerate + NAD+ <=> 3-Phosphonooxypyruvate + NADH + H+ (R01513, EC 1.1.1.95). Catalysed by D-3-phosphoglycerate dehydrogenase / 2-oxoglutarate reductase: Phgdp (100165735).
2. 3-Phosphonooxypyruvate <=> O-Phospho-L-serine. O-Phospho-L-serine + 2-Oxoglutarate <=> 3-Phosphonooxypyruvate + L-Glutamate (R04173, EC 2.6.1.52). Catalysed by phosphoserine aminotransferase: 100163589.
3. O-Phospho-L-serine => L-Serine. O-Phospho-L-serine + H2O <=> L-Serine + Orthophosphate (R00582, EC 3.1.3.3). Catalysed by phosphoserine phosphatase: aay (100158884).

## Reaction sequence 5
1. L-Glutamate => L-Glutamyl 5-phosphate. ATP + L-Glutamate <=> ADP + L-Glutamyl 5-phosphate (R00239, EC 2.7.2.11). Catalysed by delta-1-pyrroline-5-carboxylate synthetase: P5CS (100159277).
2. L-Glutamyl 5-phosphate => L-Glutamate 5-semialdehyde. L-Glutamate 5-semialdehyde + Orthophosphate + NADP+ <=> L-Glutamyl 5-phosphate + NADPH + H+ (R03313, EC 1.2.1.41). Catalysed by delta-1-pyrroline-5-carboxylate synthetase: P5CS.
3. L-Glutamate 5-semialdehyde => (S)-1-Pyrroline-5-carboxylate. L-Glutamate 5-semialdehyde <=> (S)-1-Pyrroline-5-carboxylate + H2O (R03314). Non-enzymatic.
4. (S)-1-Pyrroline-5-carboxylate => L-Proline. L-Proline + NADP+ <=> (S)-1-Pyrroline-5-carboxylate + NADPH + H+ (R01251, EC 1.5.1.2). Catalysed by pyrroline-5-carboxylate reductase: P5cr-2 (100161005), P5cr (100167377).

## Reaction sequence 6
1. L-Serine + L-Homocysteine => L-Cystathionine. L-Serine + L-Homocysteine <=> L-Cystathionine + H2O (R01290, EC 4.2.1.22). Catalysed by cystathionine beta-synthase: 100164878, 100165631, 100166111.
2. L-Cystathionine => L-Cysteine. L-Cystathionine + H2O <=> L-Cysteine + Ammonia + 2-Oxobutanoate (R01001, EC 4.4.1.1). Catalysed by cystathionine gamma-lyase: 100159197, Cth (100159560).

## Further reactions
3-Methyl-2-oxobutanoic acid <=> L-Valine. L-Valine + 2-Oxoglutarate <=> 3-Methyl-2-oxobutanoic acid + L-Glutamate (R01214, EC 2.6.1.42). Catalysed by branched-chain amino acid aminotransferase: Bcat (100167587).
(S)-3-Methyl-2-oxopentanoic acid <=> L-Isoleucine. L-Isoleucine + 2-Oxoglutarate <=> (S)-3-Methyl-2-oxopentanoic acid + L-Glutamate (R02199, EC 2.6.1.42). Catalysed by branched-chain amino acid aminotransferase: Bcat.
L-Threonine => 2-Oxobutanoate. L-Threonine <=> 2-Oxobutanoate + Ammonia (R00996, EC 4.3.1.19). Catalysed by threonine dehydratase: Srr (100165866).
L-Methionine => S-Adenosyl-L-methionine. Orthophosphate + Diphosphate + S-Adenosyl-L-methionine <=> ATP + L-Methionine + H2O (R00177, EC 2.5.1.6). Catalysed by S-adenosylmethionine synthetase: 100163756, 100164058, 100169241, 115032974.
N-Acetylornithine => L-Ornithine. N-Acetylornithine + H2O <=> Acetate + L-Ornithine (R00669, EC 3.5.1.14). Catalysed by aminoacylase: 100162258, 100165297, 100169089.
D-Fructose 6-phosphate <=> D-Fructose 1,6-bisphosphate. ATP + D-Fructose 6-phosphate <=> ADP + D-Fructose 1,6-bisphosphate (R00756, EC 2.7.1.11). Catalysed by 6-phosphofructokinase 1: 100159683, Pfk (100160659).
D-Fructose 1,6-bisphosphate <=> D-Glyceraldehyde 3-phosphate. D-Fructose 1,6-bisphosphate <=> Glycerone phosphate + D-Glyceraldehyde 3-phosphate (R01068, EC 4.1.2.13). Catalysed by fructose-bisphosphate aldolase, class I: Ald1 (100166128).
Phenylpyruvate => L-Phenylalanine. L-Phenylalanine + 2-Oxoglutarate <=> Phenylpyruvate + L-Glutamate (R00694, EC 2.6.1.1). Catalysed by aspartate aminotransferase, cytoplasmic: 100161812, 100163139, Got1 (100165255); aspartate aminotransferase, mitochondrial: Got2 (100144899).
3-(4-Hydroxyphenyl)pyruvate => L-Tyrosine. L-Tyrosine + 2-Oxoglutarate <=> 3-(4-Hydroxyphenyl)pyruvate + L-Glutamate (R00734, EC 2.6.1.1). Catalysed by aspartate aminotransferase, cytoplasmic: 100161812, 100163139, Got1; aspartate aminotransferase, mitochondrial: Got2.
D-Ribose 5-phosphate => 5-Phospho-alpha-D-ribose 1-diphosphate. ATP + D-Ribose 5-phosphate <=> AMP + 5-Phospho-alpha-D-ribose 1-diphosphate (R01049, EC 2.7.6.1). Catalysed by ribose-phosphate pyrophosphokinase: 100165332, 100165626.
Pyruvate => Oxaloacetate. ATP + Pyruvate + HCO3- <=> ADP + Orthophosphate + Oxaloacetate (R00344, EC 6.4.1.1). Catalysed by pyruvate carboxylase: PCB (100162105).
L-Aspartate <=> Oxaloacetate. L-Aspartate + 2-Oxoglutarate <=> Oxaloacetate + L-Glutamate (R00355, EC 2.6.1.1). Catalysed by aspartate aminotransferase, cytoplasmic: 100161812, 100163139, Got1; aspartate aminotransferase, mitochondrial: Got2.
L-Aspartate => L-Asparagine. ATP + L-Aspartate + L-Glutamine + H2O <=> AMP + Diphosphate + L-Asparagine + L-Glutamate (R00578, EC 6.3.5.4). Catalysed by asparagine synthase (glutamine-hydrolysing): AsnS (100160265).
L-Glutamate => L-Glutamine. ATP + L-Glutamate + Ammonia <=> ADP + Orthophosphate + L-Glutamine (R00253, EC 6.3.1.2). Catalysed by glutamine synthetase: 100159810, Gs2 (100160139), 100165282, 100574604.
L-Threonine <=> Glycine. L-Threonine <=> Glycine + Acetaldehyde (R00751, EC 4.1.2.48). Catalysed by threonine aldolase: 100159142, 100161178.
Glycine <=> L-Serine. 5,10-Methylenetetrahydrofolate + Glycine + H2O <=> Tetrahydrofolate + L-Serine (R00945, EC 2.1.2.1). Catalysed by glycine hydroxymethyltransferase: Shmt (100159628).
L-Serine => Pyruvate. L-Serine <=> Pyruvate + Ammonia (R00220, EC 4.3.1.19). Catalysed by threonine dehydratase: Srr.
2-Oxoglutarate <=> L-Glutamate. L-Alanine + 2-Oxoglutarate <=> Pyruvate + L-Glutamate (R00258, EC 2.6.1.2). Catalysed by alanine transaminase: 100164899.
(S)-1-Pyrroline-5-carboxylate => L-Proline. L-Proline + NAD+ <=> (S)-1-Pyrroline-5-carboxylate + NADH + H+ (R01248, EC 1.5.1.2). Catalysed by pyrroline-5-carboxylate reductase: P5cr-2, P5cr.
L-Phenylalanine => L-Tyrosine. Tetrahydrobiopterin + L-Phenylalanine + Oxygen <=> Dihydrobiopterin + L-Tyrosine + H2O (R01795, EC 1.14.16.1). Catalysed by phenylalanine-4-hydroxylase: Hn (100166971).
L-Leucine <=> 4-Methyl-2-oxopentanoate. L-Leucine + 2-Oxoglutarate <=> 4-Methyl-2-oxopentanoate + L-Glutamate (R01090, EC 2.6.1.42). Catalysed by branched-chain amino acid aminotransferase: Bcat.

## Other genes on the map
100158883: putative glutamate synthase [NADPH] isoform X1 [K00264; EC 1.4.1.14]

This pathway is Biosynthesis of amino acids - Acyrthosiphon pisum (pea aphid).
KEGG pathway api01230
Class: Pathway map

This map presents a modular architecture of the biosynthesis pathways of twenty amino acids, which may be viewed as consisting of the core part and its extensions. The core part is the KEGG module for conversion of three-carbon compounds from glyceraldehyde-3P to pyruvate, together with the pathways around serine and glycine. This KEGG module is the most conserved one in the KEGG MODULE database and is found in almost all the completely sequenced genomes. The extensions are the pathways containing the reaction modules RM001, RM033, RM032, and RM002 for biosynthesis of branched-chain amino acids (left) and basic amino acids (bottom), and the pathways for biosynthesis of histidine and aromatic amino acids (top right). It is interesting to note that the so-called essential amino acids that cannot be synthesized in human and other organisms generally appear in these extensions. Furthermore, the bottom extension of basic amino acids appears to be most divergent containing multiple pathways for lysine biosynthesis and multiple gene sets for arginine biosynthesis.

## Modules complete in this genome
Serine biosynthesis, glycerate-3P => serine (M00020)
Cysteine biosynthesis, homocysteine + serine => cysteine (M00338)
Citrate cycle, first carbon oxidation, oxaloacetate => 2-oxoglutarate (M00010)
Glycolysis, core module involving three-carbon compounds (M00002)
PRPP biosynthesis, ribose-5P => PRPP (M00005)
Pentose phosphate pathway, non-oxidative phase, fructose-6P => ribose-5P (M00007)
Proline biosynthesis, glutamate => proline (M00015)
